Reactions with no subsystem in an organism or community that the file does not name (part 412 of 494)
Subsystem of ME_matrix_GlcAer_WT (opencobra/cobratoolbox), a genome-scale metabolic model of an organism or community that the file does not name. It holds 61636 reactions.

- 5 GTP C10H12N5O14P3 + 10 H2O + tl_term_b0975_5_rib_cplx -> 5 EF-G.GDP + 5 EF-Tu.GDP + 5 RF1_mono_inact + 5 RF3_mono.GDP_inact + 5 Rrf_mono_inact + 5 b0975 [aa] + b0975_mRNA_2 + 5 GDP C10H12N5O11P2 + 5 glyT_tRNA + 15 H+ + 15 Phosphate + 5 rib_70. tl_term_b0975_5_rib2, no gene assigned.
- RF1_mono + RF3_mono.GDP + Rrf_mono + rib_70_elo2_b0976_1_cplx <-> tl_term_b0976_1_rib_cplx. tl_term_b0976_1_rib1, no gene assigned.
- GTP C10H12N5O14P3 + 2 H2O + tl_term_b0976_1_rib_cplx -> EF-G.GDP + EF-Tu.GDP + RF1_mono_inact + RF3_mono.GDP_inact + Rrf_mono_inact + b0976 [aa] + b0976_mRNA_2 + GDP C10H12N5O11P2 + 3 H+ + 3 Phosphate + rib_70 + serT_tRNA. tl_term_b0976_1_rib2, no gene assigned.
- b0976_mRNA_2 -> b0976_mRNA_1 + b0976_min_slack + b0976_max_slack. b0976_CONV2, no gene assigned.
- 3 RF1_mono + 3 RF3_mono.GDP + 3 Rrf_mono + rib_70_elo2_b0976_3_cplx <-> tl_term_b0976_3_rib_cplx. tl_term_b0976_3_rib1, no gene assigned.
- 3 GTP C10H12N5O14P3 + 6 H2O + tl_term_b0976_3_rib_cplx -> 3 EF-G.GDP + 3 EF-Tu.GDP + 3 RF1_mono_inact + 3 RF3_mono.GDP_inact + 3 Rrf_mono_inact + 3 b0976 [aa] + b0976_mRNA_2 + 3 GDP C10H12N5O11P2 + 9 H+ + 9 Phosphate + 3 rib_70 + 3 serT_tRNA. tl_term_b0976_3_rib2, no gene assigned.
- 7 RF1_mono + 7 RF3_mono.GDP + 7 Rrf_mono + rib_70_elo2_b0976_7_cplx <-> tl_term_b0976_7_rib_cplx. tl_term_b0976_7_rib1, no gene assigned.
- 7 GTP C10H12N5O14P3 + 14 H2O + tl_term_b0976_7_rib_cplx -> 7 EF-G.GDP + 7 EF-Tu.GDP + 7 RF1_mono_inact + 7 RF3_mono.GDP_inact + 7 Rrf_mono_inact + 7 b0976 [aa] + b0976_mRNA_2 + 7 GDP C10H12N5O11P2 + 21 H+ + 21 Phosphate + 7 rib_70 + 7 serT_tRNA. tl_term_b0976_7_rib2, no gene assigned.
- 16 RF1_mono + 16 RF3_mono.GDP + 16 Rrf_mono + rib_70_elo2_b0977_16_cplx <-> tl_term_b0977_16_rib_cplx. tl_term_b0977_16_rib1, no gene assigned.
- 16 GTP C10H12N5O14P3 + 32 H2O + tl_term_b0977_16_rib_cplx -> 16 EF-G.GDP + 16 EF-Tu.GDP + 16 RF1_mono_inact + 16 RF3_mono.GDP_inact + 16 Rrf_mono_inact + 16 b0977 [aa] + b0977_mRNA_2 + 16 GDP C10H12N5O11P2 + 48 H+ + 48 Phosphate + 16 rib_70 + 16 thr3_tRNA. tl_term_b0977_16_rib2, no gene assigned.
- b0977_mRNA_2 -> b0977_mRNA_1 + b0977_min_slack + b0977_max_slack. b0977_CONV2, no gene assigned.
- 16 RF2_mono + 16 RF3_mono.GDP + 16 Rrf_mono + rib_70_elo2_b0977_16_cplx <-> tl_term_b0977_16_rib_cplx2. tl_term_b0977_16_rib_RF2_1, no gene assigned.
- 16 GTP C10H12N5O14P3 + 32 H2O + tl_term_b0977_16_rib_cplx2 -> 16 EF-G.GDP + 16 EF-Tu.GDP + 16 RF2_mono_inact + 16 RF3_mono.GDP_inact + 16 Rrf_mono_inact + 16 b0977 [aa] + b0977_mRNA_2 + 16 GDP C10H12N5O11P2 + 48 H+ + 48 Phosphate + 16 rib_70 + 16 thr3_tRNA. tl_term_b0977_16_rib_RF2_2, no gene assigned.
- RF1_mono + RF3_mono.GDP + Rrf_mono + rib_70_elo2_b0977_1_cplx <-> tl_term_b0977_1_rib_cplx. tl_term_b0977_1_rib1, no gene assigned.
- GTP C10H12N5O14P3 + 2 H2O + tl_term_b0977_1_rib_cplx -> EF-G.GDP + EF-Tu.GDP + RF1_mono_inact + RF3_mono.GDP_inact + Rrf_mono_inact + b0977 [aa] + b0977_mRNA_2 + GDP C10H12N5O11P2 + 3 H+ + 3 Phosphate + rib_70 + thr3_tRNA. tl_term_b0977_1_rib2, no gene assigned.
- RF2_mono + RF3_mono.GDP + Rrf_mono + rib_70_elo2_b0977_1_cplx <-> tl_term_b0977_1_rib_cplx2. tl_term_b0977_1_rib_RF2_1, no gene assigned.
- GTP C10H12N5O14P3 + 2 H2O + tl_term_b0977_1_rib_cplx2 -> EF-G.GDP + EF-Tu.GDP + RF2_mono_inact + RF3_mono.GDP_inact + Rrf_mono_inact + b0977 [aa] + b0977_mRNA_2 + GDP C10H12N5O11P2 + 3 H+ + 3 Phosphate + rib_70 + thr3_tRNA. tl_term_b0977_1_rib_RF2_2, no gene assigned.
- 8 RF1_mono + 8 RF3_mono.GDP + 8 Rrf_mono + rib_70_elo2_b0977_8_cplx <-> tl_term_b0977_8_rib_cplx. tl_term_b0977_8_rib1, no gene assigned.
- 8 GTP C10H12N5O14P3 + 16 H2O + tl_term_b0977_8_rib_cplx -> 8 EF-G.GDP + 8 EF-Tu.GDP + 8 RF1_mono_inact + 8 RF3_mono.GDP_inact + 8 Rrf_mono_inact + 8 b0977 [aa] + b0977_mRNA_2 + 8 GDP C10H12N5O11P2 + 24 H+ + 24 Phosphate + 8 rib_70 + 8 thr3_tRNA. tl_term_b0977_8_rib2, no gene assigned.
- 8 RF2_mono + 8 RF3_mono.GDP + 8 Rrf_mono + rib_70_elo2_b0977_8_cplx <-> tl_term_b0977_8_rib_cplx2. tl_term_b0977_8_rib_RF2_1, no gene assigned.
- 8 GTP C10H12N5O14P3 + 16 H2O + tl_term_b0977_8_rib_cplx2 -> 8 EF-G.GDP + 8 EF-Tu.GDP + 8 RF2_mono_inact + 8 RF3_mono.GDP_inact + 8 Rrf_mono_inact + 8 b0977 [aa] + b0977_mRNA_2 + 8 GDP C10H12N5O11P2 + 24 H+ + 24 Phosphate + 8 rib_70 + 8 thr3_tRNA. tl_term_b0977_8_rib_RF2_2, no gene assigned.
- 15 RF1_mono + 15 RF3_mono.GDP + 15 Rrf_mono + rib_70_elo2_b0978_15_cplx <-> tl_term_b0978_15_rib_cplx. tl_term_b0978_15_rib1, no gene assigned.
- 15 GTP C10H12N5O14P3 + 30 H2O + tl_term_b0978_15_rib_cplx -> 15 EF-G.GDP + 15 EF-Tu.GDP + 15 RF1_mono_inact + 15 RF3_mono.GDP_inact + 15 Rrf_mono_inact + 15 b0978 [aa] + b0978_mRNA_2 + 15 GDP C10H12N5O11P2 + 15 glyU_tRNA + 45 H+ + 45 Phosphate + 15 rib_70. tl_term_b0978_15_rib2, no gene assigned.
- b0978_mRNA_2 -> b0978_mRNA_1 + b0978_min_slack + b0978_max_slack. b0978_CONV2, no gene assigned.
- 15 RF2_mono + 15 RF3_mono.GDP + 15 Rrf_mono + rib_70_elo2_b0978_15_cplx <-> tl_term_b0978_15_rib_cplx2. tl_term_b0978_15_rib_RF2_1, no gene assigned.
- 15 GTP C10H12N5O14P3 + 30 H2O + tl_term_b0978_15_rib_cplx2 -> 15 EF-G.GDP + 15 EF-Tu.GDP + 15 RF2_mono_inact + 15 RF3_mono.GDP_inact + 15 Rrf_mono_inact + 15 b0978 [aa] + b0978_mRNA_2 + 15 GDP C10H12N5O11P2 + 15 glyU_tRNA + 45 H+ + 45 Phosphate + 15 rib_70. tl_term_b0978_15_rib_RF2_2, no gene assigned.
- RF1_mono + RF3_mono.GDP + Rrf_mono + rib_70_elo2_b0978_1_cplx <-> tl_term_b0978_1_rib_cplx. tl_term_b0978_1_rib1, no gene assigned.
- GTP C10H12N5O14P3 + 2 H2O + tl_term_b0978_1_rib_cplx -> EF-G.GDP + EF-Tu.GDP + RF1_mono_inact + RF3_mono.GDP_inact + Rrf_mono_inact + b0978 [aa] + b0978_mRNA_2 + GDP C10H12N5O11P2 + glyU_tRNA + 3 H+ + 3 Phosphate + rib_70. tl_term_b0978_1_rib2, no gene assigned.
- RF2_mono + RF3_mono.GDP + Rrf_mono + rib_70_elo2_b0978_1_cplx <-> tl_term_b0978_1_rib_cplx2. tl_term_b0978_1_rib_RF2_1, no gene assigned.
- GTP C10H12N5O14P3 + 2 H2O + tl_term_b0978_1_rib_cplx2 -> EF-G.GDP + EF-Tu.GDP + RF2_mono_inact + RF3_mono.GDP_inact + Rrf_mono_inact + b0978 [aa] + b0978_mRNA_2 + GDP C10H12N5O11P2 + glyU_tRNA + 3 H+ + 3 Phosphate + rib_70. tl_term_b0978_1_rib_RF2_2, no gene assigned.
- 30 RF1_mono + 30 RF3_mono.GDP + 30 Rrf_mono + rib_70_elo2_b0978_30_cplx <-> tl_term_b0978_30_rib_cplx. tl_term_b0978_30_rib1, no gene assigned.
- 30 GTP C10H12N5O14P3 + 60 H2O + tl_term_b0978_30_rib_cplx -> 30 EF-G.GDP + 30 EF-Tu.GDP + 30 RF1_mono_inact + 30 RF3_mono.GDP_inact + 30 Rrf_mono_inact + 30 b0978 [aa] + b0978_mRNA_2 + 30 GDP C10H12N5O11P2 + 30 glyU_tRNA + 90 H+ + 90 Phosphate + 30 rib_70. tl_term_b0978_30_rib2, no gene assigned.
- 30 RF2_mono + 30 RF3_mono.GDP + 30 Rrf_mono + rib_70_elo2_b0978_30_cplx <-> tl_term_b0978_30_rib_cplx2. tl_term_b0978_30_rib_RF2_1, no gene assigned.
- 30 GTP C10H12N5O14P3 + 60 H2O + tl_term_b0978_30_rib_cplx2 -> 30 EF-G.GDP + 30 EF-Tu.GDP + 30 RF2_mono_inact + 30 RF3_mono.GDP_inact + 30 Rrf_mono_inact + 30 b0978 [aa] + b0978_mRNA_2 + 30 GDP C10H12N5O11P2 + 30 glyU_tRNA + 90 H+ + 90 Phosphate + 30 rib_70. tl_term_b0978_30_rib_RF2_2, no gene assigned.
- 11 RF1_mono + 11 RF3_mono.GDP + 11 Rrf_mono + rib_70_elo2_b0979_11_cplx <-> tl_term_b0979_11_rib_cplx. tl_term_b0979_11_rib1, no gene assigned.
- 11 GTP C10H12N5O14P3 + 22 H2O + tl_term_b0979_11_rib_cplx -> 11 EF-G.GDP + 11 EF-Tu.GDP + 11 RF1_mono_inact + 11 RF3_mono.GDP_inact + 11 Rrf_mono_inact + 11 b0979 [aa] + b0979_mRNA_2 + 11 GDP C10H12N5O11P2 + 33 H+ + 33 Phosphate + 11 rib_70 + 11 tyr1_tRNA. tl_term_b0979_11_rib2, no gene assigned.
- b0979_mRNA_2 -> b0979_mRNA_1 + b0979_min_slack + b0979_max_slack. b0979_CONV2, no gene assigned.
- 11 RF2_mono + 11 RF3_mono.GDP + 11 Rrf_mono + rib_70_elo2_b0979_11_cplx <-> tl_term_b0979_11_rib_cplx2. tl_term_b0979_11_rib_RF2_1, no gene assigned.
- 11 GTP C10H12N5O14P3 + 22 H2O + tl_term_b0979_11_rib_cplx2 -> 11 EF-G.GDP + 11 EF-Tu.GDP + 11 RF2_mono_inact + 11 RF3_mono.GDP_inact + 11 Rrf_mono_inact + 11 b0979 [aa] + b0979_mRNA_2 + 11 GDP C10H12N5O11P2 + 33 H+ + 33 Phosphate + 11 rib_70 + 11 tyr1_tRNA. tl_term_b0979_11_rib_RF2_2, no gene assigned.
- RF1_mono + RF3_mono.GDP + Rrf_mono + rib_70_elo2_b0979_1_cplx <-> tl_term_b0979_1_rib_cplx. tl_term_b0979_1_rib1, no gene assigned.
- GTP C10H12N5O14P3 + 2 H2O + tl_term_b0979_1_rib_cplx -> EF-G.GDP + EF-Tu.GDP + RF1_mono_inact + RF3_mono.GDP_inact + Rrf_mono_inact + b0979 [aa] + b0979_mRNA_2 + GDP C10H12N5O11P2 + 3 H+ + 3 Phosphate + rib_70 + tyr1_tRNA. tl_term_b0979_1_rib2, no gene assigned.
- RF2_mono + RF3_mono.GDP + Rrf_mono + rib_70_elo2_b0979_1_cplx <-> tl_term_b0979_1_rib_cplx2. tl_term_b0979_1_rib_RF2_1, no gene assigned.
- GTP C10H12N5O14P3 + 2 H2O + tl_term_b0979_1_rib_cplx2 -> EF-G.GDP + EF-Tu.GDP + RF2_mono_inact + RF3_mono.GDP_inact + Rrf_mono_inact + b0979 [aa] + b0979_mRNA_2 + GDP C10H12N5O11P2 + 3 H+ + 3 Phosphate + rib_70 + tyr1_tRNA. tl_term_b0979_1_rib_RF2_2, no gene assigned.
- 22 RF1_mono + 22 RF3_mono.GDP + 22 Rrf_mono + rib_70_elo2_b0979_22_cplx <-> tl_term_b0979_22_rib_cplx. tl_term_b0979_22_rib1, no gene assigned.
- 22 GTP C10H12N5O14P3 + 44 H2O + tl_term_b0979_22_rib_cplx -> 22 EF-G.GDP + 22 EF-Tu.GDP + 22 RF1_mono_inact + 22 RF3_mono.GDP_inact + 22 Rrf_mono_inact + 22 b0979 [aa] + b0979_mRNA_2 + 22 GDP C10H12N5O11P2 + 66 H+ + 66 Phosphate + 22 rib_70 + 22 tyr1_tRNA. tl_term_b0979_22_rib2, no gene assigned.
- 22 RF2_mono + 22 RF3_mono.GDP + 22 Rrf_mono + rib_70_elo2_b0979_22_cplx <-> tl_term_b0979_22_rib_cplx2. tl_term_b0979_22_rib_RF2_1, no gene assigned.
- 22 GTP C10H12N5O14P3 + 44 H2O + tl_term_b0979_22_rib_cplx2 -> 22 EF-G.GDP + 22 EF-Tu.GDP + 22 RF2_mono_inact + 22 RF3_mono.GDP_inact + 22 Rrf_mono_inact + 22 b0979 [aa] + b0979_mRNA_2 + 22 GDP C10H12N5O11P2 + 66 H+ + 66 Phosphate + 22 rib_70 + 22 tyr1_tRNA. tl_term_b0979_22_rib_RF2_2, no gene assigned.
- 12 RF1_mono + 12 RF3_mono.GDP + 12 Rrf_mono + rib_70_elo2_b0980_12_cplx <-> tl_term_b0980_12_rib_cplx. tl_term_b0980_12_rib1, no gene assigned.
- 12 GTP C10H12N5O14P3 + 24 H2O + tl_term_b0980_12_rib_cplx -> 12 EF-G.GDP + 12 EF-Tu.GDP + 12 RF1_mono_inact + 12 RF3_mono.GDP_inact + 12 Rrf_mono_inact + 12 b0980 [aa] + b0980_mRNA_2 + 12 GDP C10H12N5O11P2 + 36 H+ + 12 leu2_tRNA + 36 Phosphate + 12 rib_70. tl_term_b0980_12_rib2, no gene assigned.
- b0980_mRNA_2 -> b0980_mRNA_1 + b0980_min_slack + b0980_max_slack. b0980_CONV2, no gene assigned.
- 12 RF2_mono + 12 RF3_mono.GDP + 12 Rrf_mono + rib_70_elo2_b0980_12_cplx <-> tl_term_b0980_12_rib_cplx2. tl_term_b0980_12_rib_RF2_1, no gene assigned.
- 12 GTP C10H12N5O14P3 + 24 H2O + tl_term_b0980_12_rib_cplx2 -> 12 EF-G.GDP + 12 EF-Tu.GDP + 12 RF2_mono_inact + 12 RF3_mono.GDP_inact + 12 Rrf_mono_inact + 12 b0980 [aa] + b0980_mRNA_2 + 12 GDP C10H12N5O11P2 + 36 H+ + 12 leu2_tRNA + 36 Phosphate + 12 rib_70. tl_term_b0980_12_rib_RF2_2, no gene assigned.
- RF1_mono + RF3_mono.GDP + Rrf_mono + rib_70_elo2_b0980_1_cplx <-> tl_term_b0980_1_rib_cplx. tl_term_b0980_1_rib1, no gene assigned.
- GTP C10H12N5O14P3 + 2 H2O + tl_term_b0980_1_rib_cplx -> EF-G.GDP + EF-Tu.GDP + RF1_mono_inact + RF3_mono.GDP_inact + Rrf_mono_inact + b0980 [aa] + b0980_mRNA_2 + GDP C10H12N5O11P2 + 3 H+ + leu2_tRNA + 3 Phosphate + rib_70. tl_term_b0980_1_rib2, no gene assigned.
- RF2_mono + RF3_mono.GDP + Rrf_mono + rib_70_elo2_b0980_1_cplx <-> tl_term_b0980_1_rib_cplx2. tl_term_b0980_1_rib_RF2_1, no gene assigned.
- GTP C10H12N5O14P3 + 2 H2O + tl_term_b0980_1_rib_cplx2 -> EF-G.GDP + EF-Tu.GDP + RF2_mono_inact + RF3_mono.GDP_inact + Rrf_mono_inact + b0980 [aa] + b0980_mRNA_2 + GDP C10H12N5O11P2 + 3 H+ + leu2_tRNA + 3 Phosphate + rib_70. tl_term_b0980_1_rib_RF2_2, no gene assigned.
- 25 RF1_mono + 25 RF3_mono.GDP + 25 Rrf_mono + rib_70_elo2_b0980_25_cplx <-> tl_term_b0980_25_rib_cplx. tl_term_b0980_25_rib1, no gene assigned.
- 25 GTP C10H12N5O14P3 + 50 H2O + tl_term_b0980_25_rib_cplx -> 25 EF-G.GDP + 25 EF-Tu.GDP + 25 RF1_mono_inact + 25 RF3_mono.GDP_inact + 25 Rrf_mono_inact + 25 b0980 [aa] + b0980_mRNA_2 + 25 GDP C10H12N5O11P2 + 75 H+ + 25 leu2_tRNA + 75 Phosphate + 25 rib_70. tl_term_b0980_25_rib2, no gene assigned.
- 25 RF2_mono + 25 RF3_mono.GDP + 25 Rrf_mono + rib_70_elo2_b0980_25_cplx <-> tl_term_b0980_25_rib_cplx2. tl_term_b0980_25_rib_RF2_1, no gene assigned.
- 25 GTP C10H12N5O14P3 + 50 H2O + tl_term_b0980_25_rib_cplx2 -> 25 EF-G.GDP + 25 EF-Tu.GDP + 25 RF2_mono_inact + 25 RF3_mono.GDP_inact + 25 Rrf_mono_inact + 25 b0980 [aa] + b0980_mRNA_2 + 25 GDP C10H12N5O11P2 + 75 H+ + 25 leu2_tRNA + 75 Phosphate + 25 rib_70. tl_term_b0980_25_rib_RF2_2, no gene assigned.
- 11 RF1_mono + 11 RF3_mono.GDP + 11 Rrf_mono + rib_70_elo2_b0996_11_cplx <-> tl_term_b0996_11_rib_cplx. tl_term_b0996_11_rib1, no gene assigned.
- 11 GTP C10H12N5O14P3 + 22 H2O + tl_term_b0996_11_rib_cplx -> 11 EF-G.GDP + 11 EF-Tu.GDP + 11 RF1_mono_inact + 11 RF3_mono.GDP_inact + 11 Rrf_mono_inact + 11 b0996 [aa] + b0996_mRNA_2 + 11 GDP C10H12N5O11P2 + 33 H+ + 11 lys1_tRNA + 33 Phosphate + 11 rib_70. tl_term_b0996_11_rib2, no gene assigned.
- b0996_mRNA_2 -> b0996_mRNA_1 + b0996_min_slack + b0996_max_slack. b0996_CONV2, no gene assigned.
- 11 RF2_mono + 11 RF3_mono.GDP + 11 Rrf_mono + rib_70_elo2_b0996_11_cplx <-> tl_term_b0996_11_rib_cplx2. tl_term_b0996_11_rib_RF2_1, no gene assigned.
- 11 GTP C10H12N5O14P3 + 22 H2O + tl_term_b0996_11_rib_cplx2 -> 11 EF-G.GDP + 11 EF-Tu.GDP + 11 RF2_mono_inact + 11 RF3_mono.GDP_inact + 11 Rrf_mono_inact + 11 b0996 [aa] + b0996_mRNA_2 + 11 GDP C10H12N5O11P2 + 33 H+ + 11 lys1_tRNA + 33 Phosphate + 11 rib_70. tl_term_b0996_11_rib_RF2_2, no gene assigned.
- RF1_mono + RF3_mono.GDP + Rrf_mono + rib_70_elo2_b0996_1_cplx <-> tl_term_b0996_1_rib_cplx. tl_term_b0996_1_rib1, no gene assigned.
- GTP C10H12N5O14P3 + 2 H2O + tl_term_b0996_1_rib_cplx -> EF-G.GDP + EF-Tu.GDP + RF1_mono_inact + RF3_mono.GDP_inact + Rrf_mono_inact + b0996 [aa] + b0996_mRNA_2 + GDP C10H12N5O11P2 + 3 H+ + lys1_tRNA + 3 Phosphate + rib_70. tl_term_b0996_1_rib2, no gene assigned.
- RF2_mono + RF3_mono.GDP + Rrf_mono + rib_70_elo2_b0996_1_cplx <-> tl_term_b0996_1_rib_cplx2. tl_term_b0996_1_rib_RF2_1, no gene assigned.
- GTP C10H12N5O14P3 + 2 H2O + tl_term_b0996_1_rib_cplx2 -> EF-G.GDP + EF-Tu.GDP + RF2_mono_inact + RF3_mono.GDP_inact + Rrf_mono_inact + b0996 [aa] + b0996_mRNA_2 + GDP C10H12N5O11P2 + 3 H+ + lys1_tRNA + 3 Phosphate + rib_70. tl_term_b0996_1_rib_RF2_2, no gene assigned.
- 22 RF1_mono + 22 RF3_mono.GDP + 22 Rrf_mono + rib_70_elo2_b0996_22_cplx <-> tl_term_b0996_22_rib_cplx. tl_term_b0996_22_rib1, no gene assigned.
- 22 GTP C10H12N5O14P3 + 44 H2O + tl_term_b0996_22_rib_cplx -> 22 EF-G.GDP + 22 EF-Tu.GDP + 22 RF1_mono_inact + 22 RF3_mono.GDP_inact + 22 Rrf_mono_inact + 22 b0996 [aa] + b0996_mRNA_2 + 22 GDP C10H12N5O11P2 + 66 H+ + 22 lys1_tRNA + 66 Phosphate + 22 rib_70. tl_term_b0996_22_rib2, no gene assigned.
- 22 RF2_mono + 22 RF3_mono.GDP + 22 Rrf_mono + rib_70_elo2_b0996_22_cplx <-> tl_term_b0996_22_rib_cplx2. tl_term_b0996_22_rib_RF2_1, no gene assigned.
- 22 GTP C10H12N5O14P3 + 44 H2O + tl_term_b0996_22_rib_cplx2 -> 22 EF-G.GDP + 22 EF-Tu.GDP + 22 RF2_mono_inact + 22 RF3_mono.GDP_inact + 22 Rrf_mono_inact + 22 b0996 [aa] + b0996_mRNA_2 + 22 GDP C10H12N5O11P2 + 66 H+ + 22 lys1_tRNA + 66 Phosphate + 22 rib_70. tl_term_b0996_22_rib_RF2_2, no gene assigned.
- RF1_mono + RF3_mono.GDP + Rrf_mono + rib_70_elo2_b0997_1_cplx <-> tl_term_b0997_1_rib_cplx. tl_term_b0997_1_rib1, no gene assigned.
- GTP C10H12N5O14P3 + 2 H2O + tl_term_b0997_1_rib_cplx -> EF-G.GDP + EF-Tu.GDP + RF1_mono_inact + RF3_mono.GDP_inact + Rrf_mono_inact + b0997 [aa] + b0997_mRNA_2 + GDP C10H12N5O11P2 + 3 H+ + 3 Phosphate + rib_70 + serT_tRNA. tl_term_b0997_1_rib2, no gene assigned.
- b0997_mRNA_2 -> b0997_mRNA_1 + b0997_min_slack + b0997_max_slack. b0997_CONV2, no gene assigned.
- 24 RF1_mono + 24 RF3_mono.GDP + 24 Rrf_mono + rib_70_elo2_b0997_24_cplx <-> tl_term_b0997_24_rib_cplx. tl_term_b0997_24_rib1, no gene assigned.
- 24 GTP C10H12N5O14P3 + 48 H2O + tl_term_b0997_24_rib_cplx -> 24 EF-G.GDP + 24 EF-Tu.GDP + 24 RF1_mono_inact + 24 RF3_mono.GDP_inact + 24 Rrf_mono_inact + 24 b0997 [aa] + b0997_mRNA_2 + 24 GDP C10H12N5O11P2 + 72 H+ + 72 Phosphate + 24 rib_70 + 24 serT_tRNA. tl_term_b0997_24_rib2, no gene assigned.
- 49 RF1_mono + 49 RF3_mono.GDP + 49 Rrf_mono + rib_70_elo2_b0997_49_cplx <-> tl_term_b0997_49_rib_cplx. tl_term_b0997_49_rib1, no gene assigned.
- 49 GTP C10H12N5O14P3 + 98 H2O + tl_term_b0997_49_rib_cplx -> 49 EF-G.GDP + 49 EF-Tu.GDP + 49 RF1_mono_inact + 49 RF3_mono.GDP_inact + 49 Rrf_mono_inact + 49 b0997 [aa] + b0997_mRNA_2 + 49 GDP C10H12N5O11P2 + 147 H+ + 147 Phosphate + 49 rib_70 + 49 serT_tRNA. tl_term_b0997_49_rib2, no gene assigned.
- 11 RF1_mono + 11 RF3_mono.GDP + 11 Rrf_mono + rib_70_elo2_b0998_11_cplx <-> tl_term_b0998_11_rib_cplx. tl_term_b0998_11_rib1, no gene assigned.
- 11 GTP C10H12N5O14P3 + 22 H2O + tl_term_b0998_11_rib_cplx -> 11 EF-G.GDP + 11 EF-Tu.GDP + 11 RF1_mono_inact + 11 RF3_mono.GDP_inact + 11 Rrf_mono_inact + 11 argU_tRNA + 11 b0998 [aa] + b0998_mRNA_2 + 11 GDP C10H12N5O11P2 + 33 H+ + 33 Phosphate + 11 rib_70. tl_term_b0998_11_rib2, no gene assigned.
- b0998_mRNA_2 -> b0998_mRNA_1 + b0998_min_slack + b0998_max_slack. b0998_CONV2, no gene assigned.
- 11 RF2_mono + 11 RF3_mono.GDP + 11 Rrf_mono + rib_70_elo2_b0998_11_cplx <-> tl_term_b0998_11_rib_cplx2. tl_term_b0998_11_rib_RF2_1, no gene assigned.
- 11 GTP C10H12N5O14P3 + 22 H2O + tl_term_b0998_11_rib_cplx2 -> 11 EF-G.GDP + 11 EF-Tu.GDP + 11 RF2_mono_inact + 11 RF3_mono.GDP_inact + 11 Rrf_mono_inact + 11 argU_tRNA + 11 b0998 [aa] + b0998_mRNA_2 + 11 GDP C10H12N5O11P2 + 33 H+ + 33 Phosphate + 11 rib_70. tl_term_b0998_11_rib_RF2_2, no gene assigned.
- RF1_mono + RF3_mono.GDP + Rrf_mono + rib_70_elo2_b0998_1_cplx <-> tl_term_b0998_1_rib_cplx. tl_term_b0998_1_rib1, no gene assigned.
- GTP C10H12N5O14P3 + 2 H2O + tl_term_b0998_1_rib_cplx -> EF-G.GDP + EF-Tu.GDP + RF1_mono_inact + RF3_mono.GDP_inact + Rrf_mono_inact + argU_tRNA + b0998 [aa] + b0998_mRNA_2 + GDP C10H12N5O11P2 + 3 H+ + 3 Phosphate + rib_70. tl_term_b0998_1_rib2, no gene assigned.
- RF2_mono + RF3_mono.GDP + Rrf_mono + rib_70_elo2_b0998_1_cplx <-> tl_term_b0998_1_rib_cplx2. tl_term_b0998_1_rib_RF2_1, no gene assigned.
- GTP C10H12N5O14P3 + 2 H2O + tl_term_b0998_1_rib_cplx2 -> EF-G.GDP + EF-Tu.GDP + RF2_mono_inact + RF3_mono.GDP_inact + Rrf_mono_inact + argU_tRNA + b0998 [aa] + b0998_mRNA_2 + GDP C10H12N5O11P2 + 3 H+ + 3 Phosphate + rib_70. tl_term_b0998_1_rib_RF2_2, no gene assigned.
- 5 RF1_mono + 5 RF3_mono.GDP + 5 Rrf_mono + rib_70_elo2_b0998_5_cplx <-> tl_term_b0998_5_rib_cplx. tl_term_b0998_5_rib1, no gene assigned.
- 5 GTP C10H12N5O14P3 + 10 H2O + tl_term_b0998_5_rib_cplx -> 5 EF-G.GDP + 5 EF-Tu.GDP + 5 RF1_mono_inact + 5 RF3_mono.GDP_inact + 5 Rrf_mono_inact + 5 argU_tRNA + 5 b0998 [aa] + b0998_mRNA_2 + 5 GDP C10H12N5O11P2 + 15 H+ + 15 Phosphate + 5 rib_70. tl_term_b0998_5_rib2, no gene assigned.
- 5 RF2_mono + 5 RF3_mono.GDP + 5 Rrf_mono + rib_70_elo2_b0998_5_cplx <-> tl_term_b0998_5_rib_cplx2. tl_term_b0998_5_rib_RF2_1, no gene assigned.
- 5 GTP C10H12N5O14P3 + 10 H2O + tl_term_b0998_5_rib_cplx2 -> 5 EF-G.GDP + 5 EF-Tu.GDP + 5 RF2_mono_inact + 5 RF3_mono.GDP_inact + 5 Rrf_mono_inact + 5 argU_tRNA + 5 b0998 [aa] + b0998_mRNA_2 + 5 GDP C10H12N5O11P2 + 15 H+ + 15 Phosphate + 5 rib_70. tl_term_b0998_5_rib_RF2_2, no gene assigned.
- 12 RF1_mono + 12 RF3_mono.GDP + 12 Rrf_mono + rib_70_elo2_b1002_12_cplx <-> tl_term_b1002_12_rib_cplx. tl_term_b1002_12_rib1, no gene assigned.
- 12 GTP C10H12N5O14P3 + 24 H2O + tl_term_b1002_12_rib_cplx -> 12 EF-G.GDP + 12 EF-Tu.GDP + 12 RF1_mono_inact + 12 RF3_mono.GDP_inact + 12 Rrf_mono_inact + 12 b1002 [aa] + b1002_mRNA_2 + 12 GDP C10H12N5O11P2 + 36 H+ + 12 lys1_tRNA + 36 Phosphate + 12 rib_70. tl_term_b1002_12_rib2, no gene assigned.
- b1002_mRNA_2 -> b1002_mRNA_1 + b1002_min_slack + b1002_max_slack. b1002_CONV2, no gene assigned.
- 12 RF2_mono + 12 RF3_mono.GDP + 12 Rrf_mono + rib_70_elo2_b1002_12_cplx <-> tl_term_b1002_12_rib_cplx2. tl_term_b1002_12_rib_RF2_1, no gene assigned.
- 12 GTP C10H12N5O14P3 + 24 H2O + tl_term_b1002_12_rib_cplx2 -> 12 EF-G.GDP + 12 EF-Tu.GDP + 12 RF2_mono_inact + 12 RF3_mono.GDP_inact + 12 Rrf_mono_inact + 12 b1002 [aa] + b1002_mRNA_2 + 12 GDP C10H12N5O11P2 + 36 H+ + 12 lys1_tRNA + 36 Phosphate + 12 rib_70. tl_term_b1002_12_rib_RF2_2, no gene assigned.
- RF1_mono + RF3_mono.GDP + Rrf_mono + rib_70_elo2_b1002_1_cplx <-> tl_term_b1002_1_rib_cplx. tl_term_b1002_1_rib1, no gene assigned.
- GTP C10H12N5O14P3 + 2 H2O + tl_term_b1002_1_rib_cplx -> EF-G.GDP + EF-Tu.GDP + RF1_mono_inact + RF3_mono.GDP_inact + Rrf_mono_inact + b1002 [aa] + b1002_mRNA_2 + GDP C10H12N5O11P2 + 3 H+ + lys1_tRNA + 3 Phosphate + rib_70. tl_term_b1002_1_rib2, no gene assigned.
- RF2_mono + RF3_mono.GDP + Rrf_mono + rib_70_elo2_b1002_1_cplx <-> tl_term_b1002_1_rib_cplx2. tl_term_b1002_1_rib_RF2_1, no gene assigned.
- GTP C10H12N5O14P3 + 2 H2O + tl_term_b1002_1_rib_cplx2 -> EF-G.GDP + EF-Tu.GDP + RF2_mono_inact + RF3_mono.GDP_inact + Rrf_mono_inact + b1002 [aa] + b1002_mRNA_2 + GDP C10H12N5O11P2 + 3 H+ + lys1_tRNA + 3 Phosphate + rib_70. tl_term_b1002_1_rib_RF2_2, no gene assigned.
- 24 RF1_mono + 24 RF3_mono.GDP + 24 Rrf_mono + rib_70_elo2_b1002_24_cplx <-> tl_term_b1002_24_rib_cplx. tl_term_b1002_24_rib1, no gene assigned.
- 24 GTP C10H12N5O14P3 + 48 H2O + tl_term_b1002_24_rib_cplx -> 24 EF-G.GDP + 24 EF-Tu.GDP + 24 RF1_mono_inact + 24 RF3_mono.GDP_inact + 24 Rrf_mono_inact + 24 b1002 [aa] + b1002_mRNA_2 + 24 GDP C10H12N5O11P2 + 72 H+ + 24 lys1_tRNA + 72 Phosphate + 24 rib_70. tl_term_b1002_24_rib2, no gene assigned.
- 24 RF2_mono + 24 RF3_mono.GDP + 24 Rrf_mono + rib_70_elo2_b1002_24_cplx <-> tl_term_b1002_24_rib_cplx2. tl_term_b1002_24_rib_RF2_1, no gene assigned.
- 24 GTP C10H12N5O14P3 + 48 H2O + tl_term_b1002_24_rib_cplx2 -> 24 EF-G.GDP + 24 EF-Tu.GDP + 24 RF2_mono_inact + 24 RF3_mono.GDP_inact + 24 Rrf_mono_inact + 24 b1002 [aa] + b1002_mRNA_2 + 24 GDP C10H12N5O11P2 + 72 H+ + 24 lys1_tRNA + 72 Phosphate + 24 rib_70. tl_term_b1002_24_rib_RF2_2, no gene assigned.
- 13 RF1_mono + 13 RF3_mono.GDP + 13 Rrf_mono + rib_70_elo2_b1006_13_cplx <-> tl_term_b1006_13_rib_cplx. tl_term_b1006_13_rib1, no gene assigned.
- 13 GTP C10H12N5O14P3 + 26 H2O + tl_term_b1006_13_rib_cplx -> 13 EF-G.GDP + 13 EF-Tu.GDP + 13 RF1_mono_inact + 13 RF3_mono.GDP_inact + 13 Rrf_mono_inact + 13 b1006 [aa] + b1006_mRNA_2 + 13 GDP C10H12N5O11P2 + 39 H+ + 39 Phosphate + 13 proM_tRNA + 13 rib_70. tl_term_b1006_13_rib2, no gene assigned.
- b1006_mRNA_2 -> b1006_mRNA_1 + b1006_min_slack + b1006_max_slack. b1006_CONV2, no gene assigned.
- 13 RF2_mono + 13 RF3_mono.GDP + 13 Rrf_mono + rib_70_elo2_b1006_13_cplx <-> tl_term_b1006_13_rib_cplx2. tl_term_b1006_13_rib_RF2_1, no gene assigned.
- 13 GTP C10H12N5O14P3 + 26 H2O + tl_term_b1006_13_rib_cplx2 -> 13 EF-G.GDP + 13 EF-Tu.GDP + 13 RF2_mono_inact + 13 RF3_mono.GDP_inact + 13 Rrf_mono_inact + 13 b1006 [aa] + b1006_mRNA_2 + 13 GDP C10H12N5O11P2 + 39 H+ + 39 Phosphate + 13 proM_tRNA + 13 rib_70. tl_term_b1006_13_rib_RF2_2, no gene assigned.
- RF1_mono + RF3_mono.GDP + Rrf_mono + rib_70_elo2_b1006_1_cplx <-> tl_term_b1006_1_rib_cplx. tl_term_b1006_1_rib1, no gene assigned.
- GTP C10H12N5O14P3 + 2 H2O + tl_term_b1006_1_rib_cplx -> EF-G.GDP + EF-Tu.GDP + RF1_mono_inact + RF3_mono.GDP_inact + Rrf_mono_inact + b1006 [aa] + b1006_mRNA_2 + GDP C10H12N5O11P2 + 3 H+ + 3 Phosphate + proM_tRNA + rib_70. tl_term_b1006_1_rib2, no gene assigned.
- RF2_mono + RF3_mono.GDP + Rrf_mono + rib_70_elo2_b1006_1_cplx <-> tl_term_b1006_1_rib_cplx2. tl_term_b1006_1_rib_RF2_1, no gene assigned.
- GTP C10H12N5O14P3 + 2 H2O + tl_term_b1006_1_rib_cplx2 -> EF-G.GDP + EF-Tu.GDP + RF2_mono_inact + RF3_mono.GDP_inact + Rrf_mono_inact + b1006 [aa] + b1006_mRNA_2 + GDP C10H12N5O11P2 + 3 H+ + 3 Phosphate + proM_tRNA + rib_70. tl_term_b1006_1_rib_RF2_2, no gene assigned.
- 26 RF1_mono + 26 RF3_mono.GDP + 26 Rrf_mono + rib_70_elo2_b1006_26_cplx <-> tl_term_b1006_26_rib_cplx. tl_term_b1006_26_rib1, no gene assigned.
- 26 GTP C10H12N5O14P3 + 52 H2O + tl_term_b1006_26_rib_cplx -> 26 EF-G.GDP + 26 EF-Tu.GDP + 26 RF1_mono_inact + 26 RF3_mono.GDP_inact + 26 Rrf_mono_inact + 26 b1006 [aa] + b1006_mRNA_2 + 26 GDP C10H12N5O11P2 + 78 H+ + 78 Phosphate + 26 proM_tRNA + 26 rib_70. tl_term_b1006_26_rib2, no gene assigned.
- 26 RF2_mono + 26 RF3_mono.GDP + 26 Rrf_mono + rib_70_elo2_b1006_26_cplx <-> tl_term_b1006_26_rib_cplx2. tl_term_b1006_26_rib_RF2_1, no gene assigned.
- 26 GTP C10H12N5O14P3 + 52 H2O + tl_term_b1006_26_rib_cplx2 -> 26 EF-G.GDP + 26 EF-Tu.GDP + 26 RF2_mono_inact + 26 RF3_mono.GDP_inact + 26 Rrf_mono_inact + 26 b1006 [aa] + b1006_mRNA_2 + 26 GDP C10H12N5O11P2 + 78 H+ + 78 Phosphate + 26 proM_tRNA + 26 rib_70. tl_term_b1006_26_rib_RF2_2, no gene assigned.
- RF1_mono + RF3_mono.GDP + Rrf_mono + rib_70_elo2_b1007_1_cplx <-> tl_term_b1007_1_rib_cplx. tl_term_b1007_1_rib1, no gene assigned.
- GTP C10H12N5O14P3 + 2 H2O + tl_term_b1007_1_rib_cplx -> EF-G.GDP + EF-Tu.GDP + RF1_mono_inact + RF3_mono.GDP_inact + Rrf_mono_inact + b1007 [aa] + b1007_mRNA_2 + cysT_tRNA + GDP C10H12N5O11P2 + 3 H+ + 3 Phosphate + rib_70. tl_term_b1007_1_rib2, no gene assigned.
- b1007_mRNA_2 -> b1007_mRNA_1 + b1007_min_slack + b1007_max_slack. b1007_CONV2, no gene assigned.
- RF2_mono + RF3_mono.GDP + Rrf_mono + rib_70_elo2_b1007_1_cplx <-> tl_term_b1007_1_rib_cplx2. tl_term_b1007_1_rib_RF2_1, no gene assigned.
- GTP C10H12N5O14P3 + 2 H2O + tl_term_b1007_1_rib_cplx2 -> EF-G.GDP + EF-Tu.GDP + RF2_mono_inact + RF3_mono.GDP_inact + Rrf_mono_inact + b1007 [aa] + b1007_mRNA_2 + cysT_tRNA + GDP C10H12N5O11P2 + 3 H+ + 3 Phosphate + rib_70. tl_term_b1007_1_rib_RF2_2, no gene assigned.
- 4 RF1_mono + 4 RF3_mono.GDP + 4 Rrf_mono + rib_70_elo2_b1007_4_cplx <-> tl_term_b1007_4_rib_cplx. tl_term_b1007_4_rib1, no gene assigned.
- 4 GTP C10H12N5O14P3 + 8 H2O + tl_term_b1007_4_rib_cplx -> 4 EF-G.GDP + 4 EF-Tu.GDP + 4 RF1_mono_inact + 4 RF3_mono.GDP_inact + 4 Rrf_mono_inact + 4 b1007 [aa] + b1007_mRNA_2 + 4 cysT_tRNA + 4 GDP C10H12N5O11P2 + 12 H+ + 12 Phosphate + 4 rib_70. tl_term_b1007_4_rib2, no gene assigned.
- 4 RF2_mono + 4 RF3_mono.GDP + 4 Rrf_mono + rib_70_elo2_b1007_4_cplx <-> tl_term_b1007_4_rib_cplx2. tl_term_b1007_4_rib_RF2_1, no gene assigned.
- 4 GTP C10H12N5O14P3 + 8 H2O + tl_term_b1007_4_rib_cplx2 -> 4 EF-G.GDP + 4 EF-Tu.GDP + 4 RF2_mono_inact + 4 RF3_mono.GDP_inact + 4 Rrf_mono_inact + 4 b1007 [aa] + b1007_mRNA_2 + 4 cysT_tRNA + 4 GDP C10H12N5O11P2 + 12 H+ + 12 Phosphate + 4 rib_70. tl_term_b1007_4_rib_RF2_2, no gene assigned.
- 9 RF1_mono + 9 RF3_mono.GDP + 9 Rrf_mono + rib_70_elo2_b1007_9_cplx <-> tl_term_b1007_9_rib_cplx. tl_term_b1007_9_rib1, no gene assigned.
- 9 GTP C10H12N5O14P3 + 18 H2O + tl_term_b1007_9_rib_cplx -> 9 EF-G.GDP + 9 EF-Tu.GDP + 9 RF1_mono_inact + 9 RF3_mono.GDP_inact + 9 Rrf_mono_inact + 9 b1007 [aa] + b1007_mRNA_2 + 9 cysT_tRNA + 9 GDP C10H12N5O11P2 + 27 H+ + 27 Phosphate + 9 rib_70. tl_term_b1007_9_rib2, no gene assigned.
- 9 RF2_mono + 9 RF3_mono.GDP + 9 Rrf_mono + rib_70_elo2_b1007_9_cplx <-> tl_term_b1007_9_rib_cplx2. tl_term_b1007_9_rib_RF2_1, no gene assigned.
- 9 GTP C10H12N5O14P3 + 18 H2O + tl_term_b1007_9_rib_cplx2 -> 9 EF-G.GDP + 9 EF-Tu.GDP + 9 RF2_mono_inact + 9 RF3_mono.GDP_inact + 9 Rrf_mono_inact + 9 b1007 [aa] + b1007_mRNA_2 + 9 cysT_tRNA + 9 GDP C10H12N5O11P2 + 27 H+ + 27 Phosphate + 9 rib_70. tl_term_b1007_9_rib_RF2_2, no gene assigned.
- 11 RF1_mono + 11 RF3_mono.GDP + 11 Rrf_mono + rib_70_elo2_b1008_11_cplx <-> tl_term_b1008_11_rib_cplx. tl_term_b1008_11_rib1, no gene assigned.
- 11 GTP C10H12N5O14P3 + 22 H2O + tl_term_b1008_11_rib_cplx -> 11 EF-G.GDP + 11 EF-Tu.GDP + 11 RF1_mono_inact + 11 RF3_mono.GDP_inact + 11 Rrf_mono_inact + 11 b1008 [aa] + b1008_mRNA_2 + 11 GDP C10H12N5O11P2 + 33 H+ + 11 leu2_tRNA + 33 Phosphate + 11 rib_70. tl_term_b1008_11_rib2, no gene assigned.
- b1008_mRNA_2 -> b1008_mRNA_1 + b1008_min_slack + b1008_max_slack. b1008_CONV2, no gene assigned.
- 11 RF2_mono + 11 RF3_mono.GDP + 11 Rrf_mono + rib_70_elo2_b1008_11_cplx <-> tl_term_b1008_11_rib_cplx2. tl_term_b1008_11_rib_RF2_1, no gene assigned.
- 11 GTP C10H12N5O14P3 + 22 H2O + tl_term_b1008_11_rib_cplx2 -> 11 EF-G.GDP + 11 EF-Tu.GDP + 11 RF2_mono_inact + 11 RF3_mono.GDP_inact + 11 Rrf_mono_inact + 11 b1008 [aa] + b1008_mRNA_2 + 11 GDP C10H12N5O11P2 + 33 H+ + 11 leu2_tRNA + 33 Phosphate + 11 rib_70. tl_term_b1008_11_rib_RF2_2, no gene assigned.
- RF1_mono + RF3_mono.GDP + Rrf_mono + rib_70_elo2_b1008_1_cplx <-> tl_term_b1008_1_rib_cplx. tl_term_b1008_1_rib1, no gene assigned.
- GTP C10H12N5O14P3 + 2 H2O + tl_term_b1008_1_rib_cplx -> EF-G.GDP + EF-Tu.GDP + RF1_mono_inact + RF3_mono.GDP_inact + Rrf_mono_inact + b1008 [aa] + b1008_mRNA_2 + GDP C10H12N5O11P2 + 3 H+ + leu2_tRNA + 3 Phosphate + rib_70. tl_term_b1008_1_rib2, no gene assigned.
- RF2_mono + RF3_mono.GDP + Rrf_mono + rib_70_elo2_b1008_1_cplx <-> tl_term_b1008_1_rib_cplx2. tl_term_b1008_1_rib_RF2_1, no gene assigned.
- GTP C10H12N5O14P3 + 2 H2O + tl_term_b1008_1_rib_cplx2 -> EF-G.GDP + EF-Tu.GDP + RF2_mono_inact + RF3_mono.GDP_inact + Rrf_mono_inact + b1008 [aa] + b1008_mRNA_2 + GDP C10H12N5O11P2 + 3 H+ + leu2_tRNA + 3 Phosphate + rib_70. tl_term_b1008_1_rib_RF2_2, no gene assigned.
- 5 RF1_mono + 5 RF3_mono.GDP + 5 Rrf_mono + rib_70_elo2_b1008_5_cplx <-> tl_term_b1008_5_rib_cplx. tl_term_b1008_5_rib1, no gene assigned.
- 5 GTP C10H12N5O14P3 + 10 H2O + tl_term_b1008_5_rib_cplx -> 5 EF-G.GDP + 5 EF-Tu.GDP + 5 RF1_mono_inact + 5 RF3_mono.GDP_inact + 5 Rrf_mono_inact + 5 b1008 [aa] + b1008_mRNA_2 + 5 GDP C10H12N5O11P2 + 15 H+ + 5 leu2_tRNA + 15 Phosphate + 5 rib_70. tl_term_b1008_5_rib2, no gene assigned.
- 5 RF2_mono + 5 RF3_mono.GDP + 5 Rrf_mono + rib_70_elo2_b1008_5_cplx <-> tl_term_b1008_5_rib_cplx2. tl_term_b1008_5_rib_RF2_1, no gene assigned.
- 5 GTP C10H12N5O14P3 + 10 H2O + tl_term_b1008_5_rib_cplx2 -> 5 EF-G.GDP + 5 EF-Tu.GDP + 5 RF2_mono_inact + 5 RF3_mono.GDP_inact + 5 Rrf_mono_inact + 5 b1008 [aa] + b1008_mRNA_2 + 5 GDP C10H12N5O11P2 + 15 H+ + 5 leu2_tRNA + 15 Phosphate + 5 rib_70. tl_term_b1008_5_rib_RF2_2, no gene assigned.
- 15 RF1_mono + 15 RF3_mono.GDP + 15 Rrf_mono + rib_70_elo2_b1009_15_cplx <-> tl_term_b1009_15_rib_cplx. tl_term_b1009_15_rib1, no gene assigned.
- 15 GTP C10H12N5O14P3 + 30 H2O + tl_term_b1009_15_rib_cplx -> 15 EF-G.GDP + 15 EF-Tu.GDP + 15 RF1_mono_inact + 15 RF3_mono.GDP_inact + 15 Rrf_mono_inact + 15 b1009 [aa] + b1009_mRNA_2 + 15 GDP C10H12N5O11P2 + 45 H+ + 15 leu1_tRNA + 45 Phosphate + 15 rib_70. tl_term_b1009_15_rib2, no gene assigned.
- b1009_mRNA_2 -> b1009_mRNA_1 + b1009_min_slack + b1009_max_slack. b1009_CONV2, no gene assigned.
- 15 RF2_mono + 15 RF3_mono.GDP + 15 Rrf_mono + rib_70_elo2_b1009_15_cplx <-> tl_term_b1009_15_rib_cplx2. tl_term_b1009_15_rib_RF2_1, no gene assigned.
- 15 GTP C10H12N5O14P3 + 30 H2O + tl_term_b1009_15_rib_cplx2 -> 15 EF-G.GDP + 15 EF-Tu.GDP + 15 RF2_mono_inact + 15 RF3_mono.GDP_inact + 15 Rrf_mono_inact + 15 b1009 [aa] + b1009_mRNA_2 + 15 GDP C10H12N5O11P2 + 45 H+ + 15 leu1_tRNA + 45 Phosphate + 15 rib_70. tl_term_b1009_15_rib_RF2_2, no gene assigned.
- RF1_mono + RF3_mono.GDP + Rrf_mono + rib_70_elo2_b1009_1_cplx <-> tl_term_b1009_1_rib_cplx. tl_term_b1009_1_rib1, no gene assigned.
- GTP C10H12N5O14P3 + 2 H2O + tl_term_b1009_1_rib_cplx -> EF-G.GDP + EF-Tu.GDP + RF1_mono_inact + RF3_mono.GDP_inact + Rrf_mono_inact + b1009 [aa] + b1009_mRNA_2 + GDP C10H12N5O11P2 + 3 H+ + leu1_tRNA + 3 Phosphate + rib_70. tl_term_b1009_1_rib2, no gene assigned.
- RF2_mono + RF3_mono.GDP + Rrf_mono + rib_70_elo2_b1009_1_cplx <-> tl_term_b1009_1_rib_cplx2. tl_term_b1009_1_rib_RF2_1, no gene assigned.
- GTP C10H12N5O14P3 + 2 H2O + tl_term_b1009_1_rib_cplx2 -> EF-G.GDP + EF-Tu.GDP + RF2_mono_inact + RF3_mono.GDP_inact + Rrf_mono_inact + b1009 [aa] + b1009_mRNA_2 + GDP C10H12N5O11P2 + 3 H+ + leu1_tRNA + 3 Phosphate + rib_70. tl_term_b1009_1_rib_RF2_2, no gene assigned.
- 7 RF1_mono + 7 RF3_mono.GDP + 7 Rrf_mono + rib_70_elo2_b1009_7_cplx <-> tl_term_b1009_7_rib_cplx. tl_term_b1009_7_rib1, no gene assigned.
- 7 GTP C10H12N5O14P3 + 14 H2O + tl_term_b1009_7_rib_cplx -> 7 EF-G.GDP + 7 EF-Tu.GDP + 7 RF1_mono_inact + 7 RF3_mono.GDP_inact + 7 Rrf_mono_inact + 7 b1009 [aa] + b1009_mRNA_2 + 7 GDP C10H12N5O11P2 + 21 H+ + 7 leu1_tRNA + 21 Phosphate + 7 rib_70. tl_term_b1009_7_rib2, no gene assigned.
- 7 RF2_mono + 7 RF3_mono.GDP + 7 Rrf_mono + rib_70_elo2_b1009_7_cplx <-> tl_term_b1009_7_rib_cplx2. tl_term_b1009_7_rib_RF2_1, no gene assigned.
- 7 GTP C10H12N5O14P3 + 14 H2O + tl_term_b1009_7_rib_cplx2 -> 7 EF-G.GDP + 7 EF-Tu.GDP + 7 RF2_mono_inact + 7 RF3_mono.GDP_inact + 7 Rrf_mono_inact + 7 b1009 [aa] + b1009_mRNA_2 + 7 GDP C10H12N5O11P2 + 21 H+ + 7 leu1_tRNA + 21 Phosphate + 7 rib_70. tl_term_b1009_7_rib_RF2_2, no gene assigned.
- RF1_mono + RF3_mono.GDP + Rrf_mono + rib_70_elo2_b1010_1_cplx <-> tl_term_b1010_1_rib_cplx. tl_term_b1010_1_rib1, no gene assigned.
- GTP C10H12N5O14P3 + 2 H2O + tl_term_b1010_1_rib_cplx -> EF-G.GDP + EF-Tu.GDP + RF1_mono_inact + RF3_mono.GDP_inact + Rrf_mono_inact + b1010 [aa] + b1010_mRNA_2 + GDP C10H12N5O11P2 + 3 H+ + lys1_tRNA + 3 Phosphate + rib_70. tl_term_b1010_1_rib2, no gene assigned.
- b1010_mRNA_2 -> b1010_mRNA_1 + b1010_min_slack + b1010_max_slack. b1010_CONV2, no gene assigned.
- 3 RF1_mono + 3 RF3_mono.GDP + 3 Rrf_mono + rib_70_elo2_b1010_3_cplx <-> tl_term_b1010_3_rib_cplx. tl_term_b1010_3_rib1, no gene assigned.
- 3 GTP C10H12N5O14P3 + 6 H2O + tl_term_b1010_3_rib_cplx -> 3 EF-G.GDP + 3 EF-Tu.GDP + 3 RF1_mono_inact + 3 RF3_mono.GDP_inact + 3 Rrf_mono_inact + 3 b1010 [aa] + b1010_mRNA_2 + 3 GDP C10H12N5O11P2 + 9 H+ + 3 lys1_tRNA + 9 Phosphate + 3 rib_70. tl_term_b1010_3_rib2, no gene assigned.
- 7 RF1_mono + 7 RF3_mono.GDP + 7 Rrf_mono + rib_70_elo2_b1010_7_cplx <-> tl_term_b1010_7_rib_cplx. tl_term_b1010_7_rib1, no gene assigned.
- 7 GTP C10H12N5O14P3 + 14 H2O + tl_term_b1010_7_rib_cplx -> 7 EF-G.GDP + 7 EF-Tu.GDP + 7 RF1_mono_inact + 7 RF3_mono.GDP_inact + 7 Rrf_mono_inact + 7 b1010 [aa] + b1010_mRNA_2 + 7 GDP C10H12N5O11P2 + 21 H+ + 7 lys1_tRNA + 21 Phosphate + 7 rib_70. tl_term_b1010_7_rib2, no gene assigned.
- 13 RF1_mono + 13 RF3_mono.GDP + 13 Rrf_mono + rib_70_elo2_b1011_13_cplx <-> tl_term_b1011_13_rib_cplx. tl_term_b1011_13_rib1, no gene assigned.
- 13 GTP C10H12N5O14P3 + 26 H2O + tl_term_b1011_13_rib_cplx -> 13 EF-G.GDP + 13 EF-Tu.GDP + 13 RF1_mono_inact + 13 RF3_mono.GDP_inact + 13 Rrf_mono_inact + 13 ala1_tRNA + 13 b1011 [aa] + b1011_mRNA_2 + 13 GDP C10H12N5O11P2 + 39 H+ + 39 Phosphate + 13 rib_70. tl_term_b1011_13_rib2, no gene assigned.
- b1011_mRNA_2 -> b1011_mRNA_1 + b1011_min_slack + b1011_max_slack. b1011_CONV2, no gene assigned.
- 13 RF2_mono + 13 RF3_mono.GDP + 13 Rrf_mono + rib_70_elo2_b1011_13_cplx <-> tl_term_b1011_13_rib_cplx2. tl_term_b1011_13_rib_RF2_1, no gene assigned.
- 13 GTP C10H12N5O14P3 + 26 H2O + tl_term_b1011_13_rib_cplx2 -> 13 EF-G.GDP + 13 EF-Tu.GDP + 13 RF2_mono_inact + 13 RF3_mono.GDP_inact + 13 Rrf_mono_inact + 13 ala1_tRNA + 13 b1011 [aa] + b1011_mRNA_2 + 13 GDP C10H12N5O11P2 + 39 H+ + 39 Phosphate + 13 rib_70. tl_term_b1011_13_rib_RF2_2, no gene assigned.
- RF1_mono + RF3_mono.GDP + Rrf_mono + rib_70_elo2_b1011_1_cplx <-> tl_term_b1011_1_rib_cplx. tl_term_b1011_1_rib1, no gene assigned.
- GTP C10H12N5O14P3 + 2 H2O + tl_term_b1011_1_rib_cplx -> EF-G.GDP + EF-Tu.GDP + RF1_mono_inact + RF3_mono.GDP_inact + Rrf_mono_inact + ala1_tRNA + b1011 [aa] + b1011_mRNA_2 + GDP C10H12N5O11P2 + 3 H+ + 3 Phosphate + rib_70. tl_term_b1011_1_rib2, no gene assigned.
- RF2_mono + RF3_mono.GDP + Rrf_mono + rib_70_elo2_b1011_1_cplx <-> tl_term_b1011_1_rib_cplx2. tl_term_b1011_1_rib_RF2_1, no gene assigned.
- GTP C10H12N5O14P3 + 2 H2O + tl_term_b1011_1_rib_cplx2 -> EF-G.GDP + EF-Tu.GDP + RF2_mono_inact + RF3_mono.GDP_inact + Rrf_mono_inact + ala1_tRNA + b1011 [aa] + b1011_mRNA_2 + GDP C10H12N5O11P2 + 3 H+ + 3 Phosphate + rib_70. tl_term_b1011_1_rib_RF2_2, no gene assigned.
- 6 RF1_mono + 6 RF3_mono.GDP + 6 Rrf_mono + rib_70_elo2_b1011_6_cplx <-> tl_term_b1011_6_rib_cplx. tl_term_b1011_6_rib1, no gene assigned.
- 6 GTP C10H12N5O14P3 + 12 H2O + tl_term_b1011_6_rib_cplx -> 6 EF-G.GDP + 6 EF-Tu.GDP + 6 RF1_mono_inact + 6 RF3_mono.GDP_inact + 6 Rrf_mono_inact + 6 ala1_tRNA + 6 b1011 [aa] + b1011_mRNA_2 + 6 GDP C10H12N5O11P2 + 18 H+ + 18 Phosphate + 6 rib_70. tl_term_b1011_6_rib2, no gene assigned.
- 6 RF2_mono + 6 RF3_mono.GDP + 6 Rrf_mono + rib_70_elo2_b1011_6_cplx <-> tl_term_b1011_6_rib_cplx2. tl_term_b1011_6_rib_RF2_1, no gene assigned.
- 6 GTP C10H12N5O14P3 + 12 H2O + tl_term_b1011_6_rib_cplx2 -> 6 EF-G.GDP + 6 EF-Tu.GDP + 6 RF2_mono_inact + 6 RF3_mono.GDP_inact + 6 Rrf_mono_inact + 6 ala1_tRNA + 6 b1011 [aa] + b1011_mRNA_2 + 6 GDP C10H12N5O11P2 + 18 H+ + 18 Phosphate + 6 rib_70. tl_term_b1011_6_rib_RF2_2, no gene assigned.
- 11 RF1_mono + 11 RF3_mono.GDP + 11 Rrf_mono + rib_70_elo2_b1012_11_cplx <-> tl_term_b1012_11_rib_cplx. tl_term_b1012_11_rib1, no gene assigned.
- 11 GTP C10H12N5O14P3 + 22 H2O + tl_term_b1012_11_rib_cplx -> 11 EF-G.GDP + 11 EF-Tu.GDP + 11 RF1_mono_inact + 11 RF3_mono.GDP_inact + 11 Rrf_mono_inact + 11 ala1_tRNA + 11 b1012 [aa] + b1012_mRNA_2 + 11 GDP C10H12N5O11P2 + 33 H+ + 33 Phosphate + 11 rib_70. tl_term_b1012_11_rib2, no gene assigned.
- b1012_mRNA_2 -> b1012_mRNA_1 + b1012_min_slack + b1012_max_slack. b1012_CONV2, no gene assigned.
- RF1_mono + RF3_mono.GDP + Rrf_mono + rib_70_elo2_b1012_1_cplx <-> tl_term_b1012_1_rib_cplx. tl_term_b1012_1_rib1, no gene assigned.
- GTP C10H12N5O14P3 + 2 H2O + tl_term_b1012_1_rib_cplx -> EF-G.GDP + EF-Tu.GDP + RF1_mono_inact + RF3_mono.GDP_inact + Rrf_mono_inact + ala1_tRNA + b1012 [aa] + b1012_mRNA_2 + GDP C10H12N5O11P2 + 3 H+ + 3 Phosphate + rib_70. tl_term_b1012_1_rib2, no gene assigned.
- 22 RF1_mono + 22 RF3_mono.GDP + 22 Rrf_mono + rib_70_elo2_b1012_22_cplx <-> tl_term_b1012_22_rib_cplx. tl_term_b1012_22_rib1, no gene assigned.